One subsystem of 79880.20 (emmamglass/ProbioticsAndWomensHealth), a genome-scale metabolic model of Shouchella clausii: 11 reactions and 18 genes.
The model file names no subsystems; reactions are grouped by the subsystem or pathway that their identifiers have in BiGG, VMH, KEGG or MetaCyc, so a group may be only a fragment of its pathway.
Identifiers like bcl:ABC2462 are KEGG genes, often of other species, which seem to stand in for this genome's matching genes.

1. 1-Deoxy-D-Xylulose-5-Phosphate Synthase, EC 2.2.1.7
   Pyruvate + H+ + Glyceraldehyde3-phosphate -> CO2 + 1-deoxy-D-xylulose5-phosphate  (cytosol)
   Genes: bcl:ABC2462

2. Hydroxymethylpyrimidine Kinase (Phosphorylating), EC 2.7.1.49
   Toxopyrimidine + ATP <-> ADP + H+ + 4-Amino-5-phosphomethyl-2-methylpyrimidine  (cytosol)
   Genes: bcl:ABC1737 or bcl:ABC1627 or pdt:Prede_1751

3. Hydroxymethylpyrimidine Phosphokinase, EC 2.7.4.7
   4-Amino-5-phosphomethyl-2-methylpyrimidine + ATP <-> 4-Amino-2-methyl-5-diphosphomethylpyrimidine + ADP  (cytosol)
   Genes: bcl:ABC1737 or bcl:ABC1627 or pdt:Prede_1751

4. Tmp-Ppase, EC 2.5.1.3
   4-Methyl-5--2-phosphoethyl-thiazole + H+ + 4-Amino-2-methyl-5-diphosphomethylpyrimidine <-> PPi + Thiamine phosphate  (cytosol)
   Genes: bcl:ABC1733 or pow:IJ21_39240

5. Rxnqt-4191.D, EC 3.1.3.-, 3.1.3.100, 3.1.3.2
   Thiamine phosphate + H2O -> Thiamin + Phosphate + H+  (cytosol)
   Genes: psuu:Psuf_007680 or bcl:ABC2314 or llm:llmg_1854 or bcl:ABC3952 or sgp:SpiGrapes_0334

6. Thiamin Diphosphate Phosphohydrolase, EC 3.6.1.15
   TPP + H2O <-> Phosphate + H+ + Thiamine phosphate  (cytosol)
   Genes: psuu:Psuf_007680 or bcl:ABC2314 or sgp:SpiGrapes_0334

7. ATP:thiamine phosphotransferase, EC 2.7.1.89
   ADP + Thiamine phosphate -> ATP + Thiamin  (cytosol)
   Genes: hpas:JL26_00535 or mmk:MU9_2718

8. ATP:thiamin-phosphate phosphotransferase, EC 2.7.4.16
   ATP + Thiamine phosphate -> ADP + TPP  (cytosol)
   Genes: bcl:ABC0867

9. glycine oxidase, EC 1.4.3.19
   Glycine -> Iminoglycine + 2 H+  (cytosol)
   Genes: bcl:ABC1736

10. Thiamin Hydrolase, EC 3.5.99.2
   4-Methyl-5--2-hydroxyethyl-thiazole + Toxopyrimidine -> H2O + Thiamin  (cytosol)
   Genes: bcl:ABC0669 or bcl:ABC0756

11. Hydroxyethylthiazole Kinase, EC 2.7.1.50
   ATP + 4-Methyl-5--2-hydroxyethyl-thiazole <-> ADP + H+ + 4-Methyl-5--2-phosphoethyl-thiazole  (cytosol)
   Genes: bcl:ABC2912

Genes: psuu:Psuf_007680, bcl:ABC2314, llm:llmg_1854, bcl:ABC3952, sgp:SpiGrapes_0334, bcl:ABC2462, bcl:ABC1737, bcl:ABC1627, pdt:Prede_1751, bcl:ABC1736, bcl:ABC0669, bcl:ABC0756, bcl:ABC1733, pow:IJ21_39240, hpas:JL26_00535, mmk:MU9_2718, bcl:ABC2912, bcl:ABC0867

Subsystem: Thiamine metabolism